Organism: Bos taurus
Category: Metabolic
Propagated by homology from PW042969

Description:
A triglyceride (TG, triacylglycerol, TAG, or triacylglyceride) is an ester derived from glycerol and three fatty acids. Triglycerides are the main constituents of body fat in humans and other animals, as well as vegetable fat. They are also present in the blood to enable the bidirectional transference of adipose fat and blood glucose from the liver, and are a major component of human skin oils. (Wikipedia) De novo biosynthesis of triglycerides is also known as the phosphatidic acid pathway, and it is mainly associated with the liver and adipose tissue. All membrane-localized enzymes are coloured dark green in the image. First, dihydroxyacetone phosphate (or glycerone phosphate) from glycolysis is used by the cytosolic enzyme glycerol-3-phosphate dehydrogenase [NAD(+)] to synthesize sn-glycerol 3-phosphate. Second, the mitochondrial outer membrane enzyme glycerol-3-phosphate acyltransferase esterifies an acyl-group to the sn-1 position of sn-glycerol 3-phosphate to form 1-acyl-sn-glycerol 3-phosphate (lysophosphatidic acid or LPA). The next three steps are localized to the endoplasmic reticulum membrane. The enzyme 1-acyl-sn-glycerol-3-phosphate acyltransferase converts LPA into phosphatidic acid (1,2-diacyl-sn-glycerol 3-phosphate) by esterifying an acyl-group to the sn-2 position of the glycerol backbone. Next, magnesium-dependent phosphatidate phosphatase catalyzes the conversion of phosphatidic acid into diacylglycerol. Last, the enzyme diacylglycerol O-acyltransferase synthesizes triacylglycerol from diacylglycerol and a fatty acyl-CoA.

Reactions among these elements:
1. Dihydroxyacetone phosphate + NADH => Glycerol 3-phosphate + NAD; enzyme: Glycerol-3-phosphate dehydrogenase [NAD(+)], cytoplasmic (GPD1)
2. Isodocosanoyl-CoA + Glycerol 3-phosphate => Coenzyme A + LysoPA(i-22:0/0:0); enzyme: Glycerol-3-phosphate acyltransferase (GNPAT)
3. LysoPA(i-22:0/0:0) + Anteisoheneicosanoyl-CoA => Coenzyme A + PA(i-22:0/a-21:0); enzyme: 1-Acyl-sn-glycerol-3-phosphate acyltransferase
4. PA(i-22:0/a-21:0) + Water => DG(i-22:0/a-21:0/0:0) + Phosphate; enzyme: Phosphatidate phosphatase
5. DG(i-22:0/a-21:0/0:0) + Isohexadecanoyl-CoA => TG(i-22:0/a-21:0/i-16:0) + Coenzyme A; enzyme: Diacylglycerol O-acyltransferase

Proteins:
Glycerol-3-phosphate dehydrogenase [NAD(+)], cytoplasmic (GPD1, Q5EA88)

Metabolites:
Anteisoheneicosanoyl-CoA; Coenzyme A; DG(i-22:0/a-21:0/0:0); Dihydroxyacetone phosphate; Glycerol 3-phosphate; Hydrogen Ion; Isodocosanoyl-CoA; Isohexadecanoyl-CoA; LysoPA(i-22:0/0:0); NAD; NADH; PA(i-22:0/a-21:0); Phosphate; TG(i-22:0/a-21:0/i-16:0); Water

Pathway: De Novo Triacylglycerol Biosynthesis TG(i-22:0/a-21:0/i-16:0) (PW167059)